Transport, periplasmatic in Escherichia coli KTE227 (part 2 of 6)
Subsystem of AGORA2 Escherichia coli KTE227, a genome-scale metabolic model of Escherichia coli KTE227, version 2.01. It holds 1134 reactions.

- L-alanyl-L-glutamine [periplasm] + ATP [cytosol] + H2O [cytosol] -> ADP [cytosol] + L-alanyl-L-glutamine [cytosol] + H+ [cytosol] + phosphate [cytosol]. L-alanyl-L-glutamine transport via ABC system, periplasmatic, no gene assigned.
- L-alanyl-L-glutamate [extracellular space] <-> L-alanyl-L-glutamate [periplasm]. L-alanyl-L-glutamate diffusion extracellular to periplasm, no gene assigned.
- L-alanyl-L-glutamate [periplasm] + ATP [cytosol] + H2O [cytosol] -> ADP [cytosol] + L-alanyl-L-glutamate [cytosol] + H+ [cytosol] + phosphate [cytosol]. L-alanyl-L-glutamate transport via ABC system, periplasmatic, no gene assigned.
- L-alanylglycine [extracellular space] <-> L-alanylglycine [periplasm]. L-alanylglycine diffusion extracellular to periplasm, no gene assigned.
- L-alanylglycine [periplasm] + ATP [cytosol] + H2O [cytosol] -> ADP [cytosol] + L-alanylglycine [cytosol] + H+ [cytosol] + phosphate [cytosol]. L-alanylglycine transport via ABC system, periplasmatic, no gene assigned.
- L-alanyl-L-histidine [extracellular space] <-> L-alanyl-L-histidine [periplasm]. L-alanyl-L-histidine diffusion extracellular to periplasm, no gene assigned.
- L-alanyl-L-histidine [periplasm] + ATP [cytosol] + H2O [cytosol] -> ADP [cytosol] + L-alanyl-L-histidine [cytosol] + H+ [cytosol] + phosphate [cytosol]. L-alanyl-L-histidine transport via ABC system, periplasmatic, no gene assigned.
- L-alanyl-L-leucine [extracellular space] <-> L-alanyl-L-leucine [periplasm]. L-alanyl-L-leucine diffusion extracellular to periplasm, no gene assigned.
- L-alanyl-L-leucine [periplasm] + ATP [cytosol] + H2O [cytosol] -> ADP [cytosol] + L-alanyl-L-leucine [cytosol] + H+ [cytosol] + phosphate [cytosol]. L-alanyl-L-leucine transport via ABC system, periplasmatic, no gene assigned.
- L-alanyl-L-threonine [extracellular space] <-> L-alanyl-L-threonine [periplasm]. L-alanyl-L-threonine diffusion extracellular to periplasm, no gene assigned.
- L-alanyl-L-threonine [periplasm] + ATP [cytosol] + H2O [cytosol] -> ADP [cytosol] + L-alanyl-L-threonine [cytosol] + H+ [cytosol] + phosphate [cytosol]. L-alanyl-L-threonine transport via ABC system, periplasmatic, no gene assigned.
- D-alanine [extracellular space] <-> D-alanine [periplasm]. D-alanine diffusion extracellular to periplasm, no gene assigned.
- D-alanine [periplasm] + H+ [periplasm] <-> D-alanine [cytosol] + H+ [cytosol]. D-Alanine Transport via Proton Symport, periplasmatic, no gene assigned.
- L-alanine [extracellular space] <-> L-alanine [periplasm]. L-alanine diffusion extracellular to periplasm, no gene assigned.
- L-alanine [periplasm] <-> L-alanine [cytosol]. Transport of Alanine via Pat4, periplasmatic, no gene assigned.
- L-alanine [periplasm] + H+ [periplasm] -> L-alanine [cytosol] + H+ [cytosol]. L-alanine transport in via proton symport, periplasmatic, no gene assigned.
- Allantoin [extracellular space] <-> Allantoin [periplasm]. Allantoin diffusion extracellular to periplasm, no gene assigned.
- Allantoin [periplasm] + H+ [periplasm] <-> Allantoin [cytosol] + H+ [cytosol]. Allatoin transport in via proton symport, periplasmatic, no gene assigned.
- 4-Hydroxyalprazolam Glucuronide [extracellular space] <-> 4-Hydroxyalprazolam Glucuronide [periplasm]. 4-Hydroxyalprazolam Glucuronide diffusion extracellular to periplasm, no gene assigned.
- 4-Hydroxyalprazolam Glucuronide [periplasm] + H+ [periplasm] -> 4-Hydroxyalprazolam Glucuronide [cytosol] + H+ [cytosol]. Glucuronate transport in via proton symport 4-Hydroxyalprazolam Glucuronide, periplasmatic, no gene assigned.
- 4-Hydroxyalprazolam [cytosol] -> 4-Hydroxyalprazolam [periplasm]. beta-glucuronidase reaction product export 4-Hydroxyalprazolam, periplasmatic, no gene assigned.
- 4-Hydroxyalprazolam [extracellular space] <-> 4-Hydroxyalprazolam [periplasm]. 4-Hydroxyalprazolam diffusion extracellular to periplasm, no gene assigned.
- Alpha-Hydroxyalprazolam Glucuronide [extracellular space] <-> Alpha-Hydroxyalprazolam Glucuronide [periplasm]. Alpha-Hydroxyalprazolam Glucuronide diffusion extracellular to periplasm, no gene assigned.
- Alpha-Hydroxyalprazolam Glucuronide [periplasm] + H+ [periplasm] -> Alpha-Hydroxyalprazolam Glucuronide [cytosol] + H+ [cytosol]. Glucuronate transport in via proton symport Alpha-Hydroxyalprazolam Glucuronide, periplasmatic, no gene assigned.
- Alpha-Hydroxyalprazolam [cytosol] -> Alpha-Hydroxyalprazolam [periplasm]. beta-glucuronidase reaction product export Alpha-Hydroxyalprazolam, periplasmatic, no gene assigned.
- Alpha-Hydroxyalprazolam [extracellular space] <-> Alpha-Hydroxyalprazolam [periplasm]. Alpha-Hydroxyalprazolam diffusion extracellular to periplasm, no gene assigned.
- Desmethylalfentanil Glucuronide (AM14 Glucuronide) [extracellular space] <-> Desmethylalfentanil Glucuronide (AM14 Glucuronide) [periplasm]. Desmethylalfentanil Glucuronide (AM14 Glucuronide) diffusion extracellular to periplasm, no gene assigned.
- Desmethylalfentanil Glucuronide (AM14 Glucuronide) [periplasm] + H+ [periplasm] -> Desmethylalfentanil Glucuronide (AM14 Glucuronide) [cytosol] + H+ [cytosol]. Glucuronate transport in via proton symport Desmethylalfentanil Glucuronide (AM14 Glucuronide), periplasmatic, no gene assigned.
- Desmethylalfentanil (AM14) [cytosol] -> Desmethylalfentanil (AM14) [periplasm]. beta-glucuronidase reaction product export Desmethylalfentanil (AM14), periplasmatic, no gene assigned.
- Desmethylalfentanil (AM14) [extracellular space] <-> Desmethylalfentanil (AM14) [periplasm]. Desmethylalfentanil (AM14) diffusion extracellular to periplasm, no gene assigned.
- AM1c (cyclosporine) [cytosol] -> AM1c (cyclosporine) [periplasm]. beta-glucuronidase reaction product export AM1c (cyclosporine), periplasmatic, no gene assigned.
- AM1c (cyclosporine) [extracellular space] <-> AM1c (cyclosporine) [periplasm]. AM1c (cyclosporine) diffusion extracellular to periplasm, no gene assigned.
- AM1c-glucuronide (cyclosporine) [extracellular space] <-> AM1c-glucuronide (cyclosporine) [periplasm]. AM1c-glucuronide (cyclosporine) diffusion extracellular to periplasm, no gene assigned.
- AM1c-glucuronide (cyclosporine) [periplasm] + H+ [periplasm] -> AM1c-glucuronide (cyclosporine) [cytosol] + H+ [cytosol]. Glucuronate transport in via proton symport AM1c-glucuronide (cyclosporine), periplasmatic, no gene assigned.
- N-(4-Hydroxyphenyl)Propanamide Glucuronide (AM5 Glucuronide) [extracellular space] <-> N-(4-Hydroxyphenyl)Propanamide Glucuronide (AM5 Glucuronide) [periplasm]. N-(4-Hydroxyphenyl)Propanamide Glucuronide (AM5 Glucuronide) diffusion extracellular to periplasm, no gene assigned.
- N-(4-Hydroxyphenyl)Propanamide Glucuronide (AM5 Glucuronide) [periplasm] + H+ [periplasm] -> N-(4-Hydroxyphenyl)Propanamide Glucuronide (AM5 Glucuronide) [cytosol] + H+ [cytosol]. Glucuronate transport in via proton symport N-(4-Hydroxyphenyl)Propanamide Glucuronide (AM5 Glucuronide), periplasmatic, no gene assigned.
- N-(4-Hydroxyphenyl)Propanamide (AM5) [cytosol] -> N-(4-Hydroxyphenyl)Propanamide (AM5) [periplasm]. beta-glucuronidase reaction product export N-(4-Hydroxyphenyl)Propanamide (AM5), periplasmatic, no gene assigned.
- N-(4-Hydroxyphenyl)Propanamide (AM5) [extracellular space] <-> N-(4-Hydroxyphenyl)Propanamide (AM5) [periplasm]. N-(4-Hydroxyphenyl)Propanamide (AM5) diffusion extracellular to periplasm, no gene assigned.
- Desmethylnoralfentanil Glucuronide (AM6 Glucuronide) [extracellular space] <-> Desmethylnoralfentanil Glucuronide (AM6 Glucuronide) [periplasm]. Desmethylnoralfentanil Glucuronide (AM6 Glucuronide) diffusion extracellular to periplasm, no gene assigned.
- Desmethylnoralfentanil Glucuronide (AM6 Glucuronide) [periplasm] + H+ [periplasm] -> Desmethylnoralfentanil Glucuronide (AM6 Glucuronide) [cytosol] + H+ [cytosol]. Glucuronate transport in via proton symport Desmethylnoralfentanil Glucuronide (AM6 Glucuronide), periplasmatic, no gene assigned.
- Desmethylnoralfentanil (AM6) [cytosol] -> Desmethylnoralfentanil (AM6) [periplasm]. beta-glucuronidase reaction product export Desmethylnoralfentanil (AM6), periplasmatic, no gene assigned.
- Desmethylnoralfentanil (AM6) [extracellular space] <-> Desmethylnoralfentanil (AM6) [periplasm]. Desmethylnoralfentanil (AM6) diffusion extracellular to periplasm, no gene assigned.
- Carboxylamiodarone Glucuronide (M19) [extracellular space] <-> Carboxylamiodarone Glucuronide (M19) [periplasm]. Carboxylamiodarone Glucuronide (M19) diffusion extracellular to periplasm, no gene assigned.
- Carboxylamiodarone Glucuronide (M19) [periplasm] + H+ [periplasm] -> Carboxylamiodarone Glucuronide (M19) [cytosol] + H+ [cytosol]. Glucuronate transport in via proton symport Carboxylamiodarone Glucuronide (M19), periplasmatic, no gene assigned.
- Carboxylamiodarone (M12) [cytosol] -> Carboxylamiodarone (M12) [periplasm]. beta-glucuronidase reaction product export Carboxylamiodarone (M12), periplasmatic, no gene assigned.
- Carboxylamiodarone (M12) [extracellular space] <-> Carboxylamiodarone (M12) [periplasm]. Carboxylamiodarone (M12) diffusion extracellular to periplasm, no gene assigned.
- Amiodarone Glucuronide (M16) [extracellular space] <-> Amiodarone Glucuronide (M16) [periplasm]. Amiodarone Glucuronide (M16) diffusion extracellular to periplasm, no gene assigned.
- Amiodarone Glucuronide (M16) [periplasm] + H+ [periplasm] -> Amiodarone Glucuronide (M16) [cytosol] + H+ [cytosol]. Glucuronate transport in via proton symport Amiodarone Glucuronide (M16), periplasmatic, no gene assigned.
- Amiodarone [cytosol] -> Amiodarone [periplasm]. beta-glucuronidase reaction product export Amiodarone, periplasmatic, no gene assigned.
- Amiodarone [extracellular space] <-> Amiodarone [periplasm]. Amiodarone diffusion extracellular to periplasm, no gene assigned.
- Amantadine M6 Glucuronide [extracellular space] <-> Amantadine M6 Glucuronide [periplasm]. Amantadine M6 Glucuronide diffusion extracellular to periplasm, no gene assigned.
- Amantadine M6 Glucuronide [periplasm] + H+ [periplasm] -> Amantadine M6 Glucuronide [cytosol] + H+ [cytosol]. Glucuronate transport in via proton symport Amantadine M6 Glucuronide, periplasmatic, no gene assigned.
- Oxidation Product Of M3 M6 [cytosol] -> Oxidation Product Of M3 M6 [periplasm]. beta-glucuronidase reaction product export Oxidation Product Of M3 M6, periplasmatic, no gene assigned.
- Oxidation Product Of M3 M6 [extracellular space] <-> Oxidation Product Of M3 M6 [periplasm]. Oxidation Product Of M3 M6 diffusion extracellular to periplasm, no gene assigned.
- 4-Aminobenzoylglycine Glucuronide [extracellular space] <-> 4-Aminobenzoylglycine Glucuronide [periplasm]. 4-Aminobenzoylglycine Glucuronide diffusion extracellular to periplasm, no gene assigned.
- 4-Aminobenzoylglycine Glucuronide [periplasm] + H+ [periplasm] -> 4-Aminobenzoylglycine Glucuronide [cytosol] + H+ [cytosol]. Glucuronate transport in via proton symport 4-Aminobenzoylglycine Glucuronide, periplasmatic, no gene assigned.
- 4-Aminobenzoylglycine [cytosol] -> 4-Aminobenzoylglycine [periplasm]. beta-glucuronidase reaction product export 4-Aminobenzoylglycine, periplasmatic, no gene assigned.
- 4-Aminobenzoylglycine [extracellular space] <-> 4-Aminobenzoylglycine [periplasm]. 4-Aminobenzoylglycine diffusion extracellular to periplasm, no gene assigned.
- L-arabinose [extracellular space] <-> L-arabinose [periplasm]. L-arabinose diffusion extracellular to periplasm, no gene assigned.
- L-arabinose [periplasm] + ATP [cytosol] + H2O [cytosol] -> ADP [cytosol] + L-arabinose [cytosol] + H+ [cytosol] + phosphate [cytosol]. L-arabinose transport via ABC system, periplasmatic (EC 3.6.3.17), no gene assigned.
- Arbutin [extracellular space] <-> Arbutin [periplasm]. Arbutin diffusion extracellular to periplasm, no gene assigned.
- Arbutin [periplasm] + Phosphoenolpyruvate [cytosol] -> Arbutin 6-phosphate [cytosol] + Pyruvate [cytosol]. arbutin transport via PEP:Pyr PTS, periplasmatic, no gene assigned.
- L-arginine [extracellular space] <-> L-arginine [periplasm]. L-arginine diffusion extracellular to periplasm, no gene assigned.
- L-arginine [periplasm] + Ornithine [cytosol] <-> L-arginine [cytosol] + Ornithine [periplasm]. Y+Lat2 Utilized Transport, periplasmatic, no gene assigned.
- ATP [cytosol] + H2O [cytosol] + Ornithine [periplasm] -> ADP [cytosol] + H+ [cytosol] + Ornithine [cytosol] + phosphate [cytosol]. ornithine transport via ABC system, periplasmatic (EC 3.6.3.21), no gene assigned.
- Ornithine [cytosol] + Putrescine [periplasm] <-> Ornithine [periplasm] + Putrescine [cytosol]. putrescine/ornithine antiporter, periplasmatic, no gene assigned.
- Ornithine [extracellular space] <-> Ornithine [periplasm]. Ornithine diffusion extracellular to periplasm, no gene assigned.
- Putrescine [cytosol] -> Putrescine [periplasm]. putrescine excretion (cytosol to extracellular), periplasmatic, no gene assigned.
- ATP [cytosol] + H2O [cytosol] + Putrescine [periplasm] -> ADP [cytosol] + H+ [cytosol] + phosphate [cytosol] + Putrescine [cytosol]. Putrescine-ABC transport, periplasmatic (EC 3.6.3.31), no gene assigned.
- H+ [periplasm] + Putrescine [periplasm] -> H+ [cytosol] + Putrescine [cytosol]. putrescine transport in via proton symport, periplasmatic, no gene assigned.
- Putrescine [extracellular space] <-> Putrescine [periplasm]. Putrescine diffusion extracellular to periplasm, no gene assigned.
- L-asparagine [extracellular space] <-> L-asparagine [periplasm]. L-asparagine diffusion extracellular to periplasm, no gene assigned.
- L-asparagine [periplasm] + H+ [periplasm] <-> L-asparagine [cytosol] + H+ [cytosol]. L-asparagine reversible transport via proton symport, periplasmatic, no gene assigned.
- L-aspartate [extracellular space] <-> L-aspartate [periplasm]. L-aspartate diffusion extracellular to periplasm, no gene assigned.
- L-aspartate [periplasm] + ATP [cytosol] + H2O [cytosol] -> ADP [cytosol] + L-aspartate [cytosol] + H+ [cytosol] + phosphate [cytosol]. L-aspartate transport via ABC system, periplasmatic (EC 3.6.3.21), no gene assigned.
- L-aspartate [periplasm] + 2 H+ [periplasm] -> L-aspartate [cytosol] + 2 H+ [cytosol]. Aspartate transport via proton symport (2 H) irreversible, periplasmatic, no gene assigned.
- L-aspartate [periplasm] + 3 H+ [periplasm] -> L-aspartate [cytosol] + 3 H+ [cytosol]. L-asparate transport via proton symport (3 H), periplasmatic, no gene assigned.
- atorvastatin-acid [cytosol] -> atorvastatin-acid [periplasm]. beta-glucuronidase reaction product export atorvastatin-acid, periplasmatic, no gene assigned.
- atorvastatin-acid [extracellular space] <-> atorvastatin-acid [periplasm]. atorvastatin-acid diffusion extracellular to periplasm, no gene assigned.
- atorvastatin-acyl-glucuronide / G2 [extracellular space] <-> atorvastatin-acyl-glucuronide / G2 [periplasm]. atorvastatin-acyl-glucuronide / G2 diffusion extracellular to periplasm, no gene assigned.
- atorvastatin-acyl-glucuronide / G2 [periplasm] + H+ [periplasm] -> atorvastatin-acyl-glucuronide / G2 [cytosol] + H+ [cytosol]. Glucuronate transport in via proton symport atorvastatin-acyl-glucuronide / G2, periplasmatic, no gene assigned.
- atorvastatin-ether-glucuronide -G1 [extracellular space] <-> atorvastatin-ether-glucuronide -G1 [periplasm]. atorvastatin-ether-glucuronide -G1 diffusion extracellular to periplasm, no gene assigned.
- atorvastatin-ether-glucuronide -G1 [periplasm] + H+ [periplasm] -> atorvastatin-ether-glucuronide -G1 [cytosol] + H+ [cytosol]. Glucuronate transport in via proton symport atorvastatin-ether-glucuronide -G1, periplasmatic, no gene assigned.
- atorvastatin-lactone-ether-glucuronide / G3 [extracellular space] <-> atorvastatin-lactone-ether-glucuronide / G3 [periplasm]. atorvastatin-lactone-ether-glucuronide / G3 diffusion extracellular to periplasm, no gene assigned.
- atorvastatin-lactone-ether-glucuronide / G3 [periplasm] + H+ [periplasm] -> atorvastatin-lactone-ether-glucuronide / G3 [cytosol] + H+ [cytosol]. Glucuronate transport in via proton symport atorvastatin-lactone-ether-glucuronide / G3, periplasmatic, no gene assigned.
- atorvastatin-lactone [cytosol] -> atorvastatin-lactone [periplasm]. beta-glucuronidase reaction product export atorvastatin-lactone, periplasmatic, no gene assigned.
- atorvastatin-lactone [extracellular space] <-> atorvastatin-lactone [periplasm]. atorvastatin-lactone diffusion extracellular to periplasm, no gene assigned.
- Bis-(P-Hydroxy-Phenyl)-Pyridyl-2-Methane Glucuronide [extracellular space] <-> Bis-(P-Hydroxy-Phenyl)-Pyridyl-2-Methane Glucuronide [periplasm]. Bis-(P-Hydroxy-Phenyl)-Pyridyl-2-Methane Glucuronide diffusion extracellular to periplasm, no gene assigned.
- Bis-(P-Hydroxy-Phenyl)-Pyridyl-2-Methane Glucuronide [periplasm] + H+ [periplasm] -> Bis-(P-Hydroxy-Phenyl)-Pyridyl-2-Methane Glucuronide [cytosol] + H+ [cytosol]. Glucuronate transport in via proton symport Bis-(P-Hydroxy-Phenyl)-Pyridyl-2-Methane Glucuronide, periplasmatic, no gene assigned.
- (Bis-(P-Hydroxyphenyl)-Pyridyl-2-Methane [cytosol] -> (Bis-(P-Hydroxyphenyl)-Pyridyl-2-Methane [periplasm]. beta-glucuronidase reaction product export (Bis-(P-Hydroxyphenyl)-Pyridyl-2-Methane, periplasmatic, no gene assigned.
- (Bis-(P-Hydroxyphenyl)-Pyridyl-2-Methane [extracellular space] <-> (Bis-(P-Hydroxyphenyl)-Pyridyl-2-Methane [periplasm]. (Bis-(P-Hydroxyphenyl)-Pyridyl-2-Methane diffusion extracellular to periplasm, no gene assigned.
- BILR 355 [cytosol] -> BILR 355 [periplasm]. beta-glucuronidase reaction product export BILR 355, periplasmatic, no gene assigned.
- BILR 355 [extracellular space] <-> BILR 355 [periplasm]. BILR 355 diffusion extracellular to periplasm, no gene assigned.
- BILR M10 [extracellular space] <-> BILR M10 [periplasm]. BILR M10 diffusion extracellular to periplasm, no gene assigned.
- BILR M10 [periplasm] + H+ [periplasm] -> BILR M10 [cytosol] + H+ [cytosol]. Glucuronate transport in via proton symport BILR M10, periplasmatic, no gene assigned.
- BILR M12 [extracellular space] <-> BILR M12 [periplasm]. BILR M12 diffusion extracellular to periplasm, no gene assigned.
- BILR M12 [periplasm] + H+ [periplasm] -> BILR M12 [cytosol] + H+ [cytosol]. Glucuronate transport in via proton symport BILR M12, periplasmatic, no gene assigned.
- BILR M14 [cytosol] -> BILR M14 [periplasm]. beta-glucuronidase reaction product export BILR M14, periplasmatic, no gene assigned.
- BILR M14 [extracellular space] <-> BILR M14 [periplasm]. BILR M14 diffusion extracellular to periplasm, no gene assigned.
- BILR M15 [extracellular space] <-> BILR M15 [periplasm]. BILR M15 diffusion extracellular to periplasm, no gene assigned.
- BILR M15 [periplasm] + H+ [periplasm] -> BILR M15 [cytosol] + H+ [cytosol]. Glucuronate transport in via proton symport BILR M15, periplasmatic, no gene assigned.
- BILR M16 [extracellular space] <-> BILR M16 [periplasm]. BILR M16 diffusion extracellular to periplasm, no gene assigned.
- BILR M16 [periplasm] + H+ [periplasm] -> BILR M16 [cytosol] + H+ [cytosol]. Glucuronate transport in via proton symport BILR M16, periplasmatic, no gene assigned.
- BILR M7 [cytosol] -> BILR M7 [periplasm]. beta-glucuronidase reaction product export BILR M7, periplasmatic, no gene assigned.
- BILR M7 [extracellular space] <-> BILR M7 [periplasm]. BILR M7 diffusion extracellular to periplasm, no gene assigned.
- Bosentan Glucuronide [extracellular space] <-> Bosentan Glucuronide [periplasm]. Bosentan Glucuronide diffusion extracellular to periplasm, no gene assigned.
- Bosentan Glucuronide [periplasm] + H+ [periplasm] -> Bosentan Glucuronide [cytosol] + H+ [cytosol]. Glucuronate transport in via proton symport Bosentan Glucuronide, periplasmatic, no gene assigned.
- Bosentan [cytosol] -> Bosentan [periplasm]. beta-glucuronidase reaction product export Bosentan, periplasmatic, no gene assigned.
- Bosentan [extracellular space] <-> Bosentan [periplasm]. Bosentan diffusion extracellular to periplasm, no gene assigned.
- Biotin [extracellular space] <-> Biotin [periplasm]. Biotin diffusion extracellular to periplasm, no gene assigned.
- Biotin [periplasm] <-> Biotin [cytosol]. Biotin uptake via permease (reversible), periplasmatic, no gene assigned.
- butanesulfonate [extracellular space] <-> butanesulfonate [periplasm]. butanesulfonate diffusion extracellular to periplasm, no gene assigned.
- ATP [cytosol] + butanesulfonate [periplasm] + H2O [cytosol] -> ADP [cytosol] + butanesulfonate [cytosol] + H+ [cytosol] + phosphate [cytosol]. butanesulfonate transport via ABC system, periplasmatic, no gene assigned.
- Butyrate [extracellular space] <-> Butyrate [periplasm]. butyrate diffusion extracellular to periplasm, no gene assigned.
- Butyrate [periplasm] + H+ [periplasm] <-> Butyrate [cytosol] + H+ [cytosol]. Butyrate Transport via Proton Symport, Reversible, periplasmatic, no gene assigned.
- Benzamide [periplasm] + H+ [periplasm] <-> Benzamide [cytosol] + H+ [cytosol]. Benzamide transport via proton symport, periplasm, no gene assigned.
- Benzoic Acid Glucuronide [extracellular space] <-> Benzoic Acid Glucuronide [periplasm]. Benzoic Acid Glucuronide diffusion extracellular to periplasm, no gene assigned.
- Benzoic Acid Glucuronide [periplasm] + H+ [periplasm] -> Benzoic Acid Glucuronide [cytosol] + H+ [cytosol]. Glucuronate transport in via proton symport Benzoic Acid Glucuronide, periplasmatic, no gene assigned.
- benzoate [cytosol] -> benzoate [periplasm]. beta-glucuronidase reaction product export Benzoate, periplasmatic, no gene assigned.
- benzoate [extracellular space] <-> benzoate [periplasm]. benzoate diffusion extracellular to periplasm, no gene assigned.
- chenodeoxycholate [extracellular space] <-> chenodeoxycholate [periplasm]. chenodeoxycholate diffusion extracellular to periplasm, no gene assigned.
- chenodeoxycholate [periplasm] + H+ [periplasm] <-> chenodeoxycholate [cytosol] + H+ [cytosol]. Bile acid transport, chenodeoxycholate, periplasmatic, no gene assigned.
- calcium(2+) [extracellular space] <-> calcium(2+) [periplasm]. calcium(2+) diffusion extracellular to periplasm (EC 3.6.3.8), no gene assigned.
- calcium(2+) [periplasm] + H+ [cytosol] -> calcium(2+) [cytosol] + H+ [periplasm]. Calcium transport via proton antiport, irreversible, periplasmatic, no gene assigned.
- S-carboxy ibuprofen glucuronide [extracellular space] <-> S-carboxy ibuprofen glucuronide [periplasm]. S-carboxy ibuprofen glucuronide diffusion extracellular to periplasm, no gene assigned.
- S-carboxy ibuprofen glucuronide [periplasm] + H+ [periplasm] -> S-carboxy ibuprofen glucuronide [cytosol] + H+ [cytosol]. Glucuronate transport in via proton symport (in),S-carboxy ibuprofen glucuronide, periplasmatic, no gene assigned.
- S-carboxy ibuprofen [cytosol] -> S-carboxy ibuprofen [periplasm]. beta-glucuronidase reaction product export,S-carboxy ibuprofen, periplasmatic, no gene assigned.
- S-carboxy ibuprofen [extracellular space] <-> S-carboxy ibuprofen [periplasm]. S-carboxy ibuprofen diffusion extracellular to periplasm, no gene assigned.
- Cob(I)alamin [extracellular space] <-> Cob(I)alamin [periplasm]. Cob(I)alamin diffusion extracellular to periplasm, no gene assigned.
- ATP [cytosol] + Cob(I)alamin [periplasm] + H2O [cytosol] -> ADP [cytosol] + Cob(I)alamin [cytosol] + H+ [cytosol] + phosphate [cytosol]. Cob(1)alamin transport via ABC system, periplasmatic (EC 3.6.3.33), no gene assigned.
- Cob(I)alamin [cytosol] -> Cob(I)alamin [periplasm]. Cobalamin secretion, periplasmatic, no gene assigned.
- Cob(II)alamin [extracellular space] <-> Cob(II)alamin [periplasm]. Cob(II)alamin diffusion extracellular to periplasm, no gene assigned.
- ATP [cytosol] + Cob(II)alamin [periplasm] + H2O [cytosol] -> ADP [cytosol] + Cob(II)alamin [cytosol] + H+ [cytosol] + phosphate [cytosol]. Cob(II)alamin transport via ABC system, periplasmatic, no gene assigned.
- Carbamazepine Glucuronide [extracellular space] <-> Carbamazepine Glucuronide [periplasm]. Carbamazepine Glucuronide diffusion extracellular to periplasm, no gene assigned.
- Carbamazepine Glucuronide [periplasm] + H+ [periplasm] -> Carbamazepine Glucuronide [cytosol] + H+ [cytosol]. Glucuronate transport in via proton symport Carbamazepine Glucuronide, periplasmatic, no gene assigned.
- Carbamazepine [cytosol] -> Carbamazepine [periplasm]. beta-glucuronidase reaction product export Carbamazepine, periplasmatic, no gene assigned.
- Carbamazepine [extracellular space] <-> Carbamazepine [periplasm]. Carbamazepine diffusion extracellular to periplasm, no gene assigned.
- ATP [cytosol] + Cadmium [cytosol] + H2O [cytosol] -> ADP [cytosol] + Cadmium [periplasm] + H+ [cytosol] + phosphate [cytosol]. cadmium transport out via ABC system, periplasmatic, no gene assigned.
- Cadmium [extracellular space] <-> Cadmium [periplasm]. Cadmium diffusion extracellular to periplasm, no gene assigned.
- CD6168 Glucuronide [extracellular space] <-> CD6168 Glucuronide [periplasm]. CD6168 Glucuronide diffusion extracellular to periplasm, no gene assigned.
- CD6168 Glucuronide [periplasm] + H+ [periplasm] -> CD6168 Glucuronide [cytosol] + H+ [cytosol]. Glucuronate transport in via proton symport CD6168 Glucuronide, periplasmatic, no gene assigned.
- CD6168 [cytosol] -> CD6168 [periplasm]. beta-glucuronidase reaction product export CD6168, periplasmatic, no gene assigned.
- CD6168 [extracellular space] <-> CD6168 [periplasm]. CD6168 diffusion extracellular to periplasm, no gene assigned.
- cellobiose [extracellular space] <-> cellobiose [periplasm]. cellobiose diffusion extracellular to periplasm, no gene assigned.
- cellobiose [periplasm] + Phosphoenolpyruvate [cytosol] -> 6-Phospho-beta-D-glucosyl-(1,4)-D-glucose [cytosol] + Pyruvate [cytosol]. cellobiose transport via PEPPyr PTS, periplasmatic, no gene assigned.
- L-cysteinylglycine [extracellular space] <-> L-cysteinylglycine [periplasm]. L-cysteinylglycine diffusion extracellular to periplasm, no gene assigned.
- ATP [cytosol] + L-cysteinylglycine [periplasm] + H2O [cytosol] -> ADP [cytosol] + L-cysteinylglycine [cytosol] + H+ [cytosol] + phosphate [cytosol]. L-cysteinylglycine transport via ABC system, periplasmatic, no gene assigned.
- Chloramphenicol 3-Glucuronide [extracellular space] <-> Chloramphenicol 3-Glucuronide [periplasm]. Chloramphenicol 3-Glucuronide diffusion extracellular to periplasm, no gene assigned.
- Chloramphenicol 3-Glucuronide [periplasm] + H+ [periplasm] -> Chloramphenicol 3-Glucuronide [cytosol] + H+ [cytosol]. Glucuronate transport in via proton symport Chloramphenicol 3-Glucuronide, periplasmatic, no gene assigned.
- Chloramphenicol [cytosol] -> Chloramphenicol [periplasm]. beta-glucuronidase reaction product export Chloramphenicol, periplasmatic, no gene assigned.
- Chloramphenicol [extracellular space] <-> Chloramphenicol [periplasm]. Chloramphenicol diffusion extracellular to periplasm, no gene assigned.
- Cholate [extracellular space] <-> Cholate [periplasm]. Cholate diffusion extracellular to periplasm, no gene assigned.
- Cholate [periplasm] + H+ [periplasm] <-> Cholate [cytosol] + H+ [cytosol]. Bile acid transport, cholate, periplasmatic, no gene assigned.
- Choline [extracellular space] <-> Choline [periplasm]. Choline diffusion extracellular to periplasm, no gene assigned.
- Choline [periplasm] + H+ [periplasm] <-> Choline [cytosol] + H+ [cytosol]. choline transport via proton symport, reversible, periplasmatic, no gene assigned.
- Citrate [extracellular space] <-> Citrate [periplasm]. Citrate diffusion extracellular to periplasm, no gene assigned.
- Citrate [periplasm] + Succinate [cytosol] <-> Citrate [cytosol] + Succinate [periplasm]. Citrate transport via succinate antiport, periplasmatic, no gene assigned.
- 2 H+ [periplasm] + Succinate [periplasm] -> 2 H+ [cytosol] + Succinate [cytosol]. succinate transport via proton symport (2 H), periplasmatic, no gene assigned.
- Succinate [cytosol] <-> Succinate [periplasm]. Succinate transport via diffusion, periplasmatic, no gene assigned.
- 3 H+ [periplasm] + Succinate [periplasm] -> 3 H+ [cytosol] + Succinate [cytosol]. Succintate transport via proton symport (3 H), periplasmatic, no gene assigned.
- Succinate [extracellular space] <-> Succinate [periplasm]. Succinate diffusion extracellular to periplasm, no gene assigned.
- ATP [cytosol] + 2 Citrate [periplasm] + Fe3+ [periplasm] + H2O [cytosol] -> ADP [cytosol] + 2 Citrate [cytosol] + Fe3+ [cytosol] + H+ [cytosol] + phosphate [cytosol]. iron (III) dicitrate transport via ABC system, periplasmatic, no gene assigned.
- Carboxycelecoxib Glucuronide [extracellular space] <-> Carboxycelecoxib Glucuronide [periplasm]. Carboxycelecoxib Glucuronide diffusion extracellular to periplasm, no gene assigned.
- Carboxycelecoxib Glucuronide [periplasm] + H+ [periplasm] -> Carboxycelecoxib Glucuronide [cytosol] + H+ [cytosol]. Glucuronate transport in via proton symport Carboxycelecoxib Glucuronide, periplasmatic, no gene assigned.
- Carboxycelecoxib [cytosol] -> Carboxycelecoxib [periplasm]. beta-glucuronidase reaction product export Carboxycelecoxib, periplasmatic, no gene assigned.
- Carboxycelecoxib [extracellular space] <-> Carboxycelecoxib [periplasm]. Carboxycelecoxib diffusion extracellular to periplasm, no gene assigned.
- Celecoxib Glucuronide [extracellular space] <-> Celecoxib Glucuronide [periplasm]. Celecoxib Glucuronide diffusion extracellular to periplasm, no gene assigned.
- Celecoxib Glucuronide [periplasm] + H+ [periplasm] -> Celecoxib Glucuronide [cytosol] + H+ [cytosol]. Glucuronate transport in via proton symport Celecoxib Glucuronide, periplasmatic, no gene assigned.
- Celecoxib [cytosol] -> Celecoxib [periplasm]. beta-glucuronidase reaction product export Celecoxib, periplasmatic, no gene assigned.
- Celecoxib [extracellular space] <-> Celecoxib [periplasm]. Celecoxib diffusion extracellular to periplasm, no gene assigned.
- Clopidogrel Carboxylic Acid [cytosol] -> Clopidogrel Carboxylic Acid [periplasm]. beta-glucuronidase reaction product export Clopidogrel Carboxylic Acid, periplasmatic, no gene assigned.
- Clopidogrel Carboxylic Acid [extracellular space] <-> Clopidogrel Carboxylic Acid [periplasm]. Clopidogrel Carboxylic Acid diffusion extracellular to periplasm, no gene assigned.
- Clopidogrel Acyl-Beta-D-Glucuronide [extracellular space] <-> Clopidogrel Acyl-Beta-D-Glucuronide [periplasm]. Clopidogrel Acyl-Beta-D-Glucuronide diffusion extracellular to periplasm, no gene assigned.
- Clopidogrel Acyl-Beta-D-Glucuronide [periplasm] + H+ [periplasm] -> Clopidogrel Acyl-Beta-D-Glucuronide [cytosol] + H+ [cytosol]. Glucuronate transport in via proton symport Clopidogrel Acyl-Beta-D-Glucuronide, periplasmatic, no gene assigned.
- Chloride [extracellular space] <-> Chloride [periplasm]. Chloride diffusion extracellular to periplasm, no gene assigned.
- Chloride [periplasm] <-> Chloride [cytosol]. Major Facilitator(MFS) TCDB:2.A.1.14.6, periplasmatic, no gene assigned.
- CO2 [extracellular space] <-> CO2 [periplasm]. carbon dioxide diffusion extracellular to periplasm, no gene assigned.
- CO2 [periplasm] <-> CO2 [cytosol]. CO2 Transporter via Diffusion, periplasmatic, no gene assigned.
- Co2+ [extracellular space] <-> Co2+ [periplasm]. Co2+ diffusion extracellular to periplasm, no gene assigned.
- Co2+ [cytosol] <-> Co2+ [periplasm]. cobalt transport in/out via permease (no H+), periplasmatic, no gene assigned.
- L-Carnitine [extracellular space] <-> L-Carnitine [periplasm]. L-Carnitine diffusion extracellular to periplasm, no gene assigned.
- L-Carnitine [periplasm] + gamma-butyrobetaine [cytosol] <-> L-Carnitine [cytosol] + gamma-butyrobetaine [periplasm]. Carnitine/butyrobetaine antiporter, periplasmatic, no gene assigned.
- gamma-butyrobetaine [extracellular space] <-> gamma-butyrobetaine [periplasm]. gamma-butyrobetaine diffusion extracellular to periplasm, no gene assigned.
- cerivastatin-M1 [cytosol] -> cerivastatin-M1 [periplasm]. beta-glucuronidase reaction product export cerivastatin-M1, periplasmatic, no gene assigned.
- cerivastatin-M1 [extracellular space] <-> cerivastatin-M1 [periplasm]. cerivastatin-M1 diffusion extracellular to periplasm, no gene assigned.
- cerivastatin-M23 [cytosol] -> cerivastatin-M23 [periplasm]. beta-glucuronidase reaction product export cerivastatin-M23, periplasmatic, no gene assigned.
- cerivastatin-M23 [extracellular space] <-> cerivastatin-M23 [periplasm]. cerivastatin-M23 diffusion extracellular to periplasm, no gene assigned.
- cytosine [extracellular space] <-> cytosine [periplasm]. cytosine diffusion extracellular to periplasm, no gene assigned.
- cytosine [periplasm] + H+ [periplasm] -> cytosine [cytosol] + H+ [cytosol]. cytosine transport in via proton symport, periplasmatic, no gene assigned.
- crotonobetaine [extracellular space] <-> crotonobetaine [periplasm]. crotonobetaine diffusion extracellular to periplasm, no gene assigned.
- crotonobetaine [cytosol] -> crotonobetaine [periplasm]. Crotonobetaine transport, periplasmatic, no gene assigned.
- Cu2+ [extracellular space] <-> Cu2+ [periplasm]. Cu2+ diffusion extracellular to periplasm, no gene assigned.
- ATP [cytosol] + Cu2+ [periplasm] + H2O [cytosol] -> ADP [cytosol] + Cu2+ [cytosol] + H+ [cytosol] + phosphate [cytosol]. Copper transport via ABC system, periplasmatic, no gene assigned.
- ATP [cytosol] + Cu2+ [cytosol] + H2O [cytosol] -> ADP [cytosol] + Cu2+ [periplasm] + H+ [cytosol] + phosphate [cytosol]. Copper export via ATPase, periplasmatic, no gene assigned.